Lipopolysaccharide biosynthesis in Methanococcus maripaludis S2
Subsystem of 2014_05_05_model (marichards/methanococcus), a genome-scale metabolic model of Methanococcus maripaludis S2. It holds 18 reactions and 4 genes.
The model file names no subsystems; reactions are grouped by the subsystem or pathway that their identifiers have in BiGG, VMH, KEGG or MetaCyc, so a group may be only a fragment of its pathway.

reaction | equation | compartment | EC | gene rule | PMID
rxn02331_c0: 2-Dehydro-3-deoxy-D-octonate-8-phosphate | H2O + Phosphoenolpyruvate + D-Arabinose5-phosphate → H + Phosphate + 3-Deoxy-D-manno-octulosonate8-phosphate | cytosol | 2.5.1.55, 4.1.2.16 | unknown gene | -
rxn02404_c0: 3-Deoxy-D-manno-octulosonate-8-phosphate 8-phosphohydrolase | H2O + 3-Deoxy-D-manno-octulosonate8-phosphate → H + Phosphate + KDO | cytosol | 3.1.3.45 | unknown gene | -
rxn02405_c0: CTP:3-deoxy-D-manno-octulosonate cytidylyltransferase | CTP + KDO → PPi + CMP-KDO | cytosol | 2.7.7.38 | unknown gene | -
rxn03182_c0: 3-deoxy-D-manno-octulosonic acid transferase | Lipid_IVA + CMP-KDO → CMP + KDO-lipid_IVA | cytosol | 2.4.99.12 | unknown gene | -
rxn03439_c0: 3-deoxy-D-manno-octulosonic acid transferase | KDO-lipid_IVA + CMP-KDO → CMP + kdo2-lipid_iva | cytosol | 2.4.99.13 | unknown gene | -
rxn06865_c0: Endotoxin Synthesis (lauroyl transferase) | Dodecanoyl-ACP + kdo2-lipid_iva → ACP + Lauroyl-KDO2-lipid_IVA | cytosol | 2.3.1.-, 2.3.1.241 | unknown gene | -
rxn06848_c0: Endotoxin Synthesis (myristoyl transferase) | Lauroyl-KDO2-lipid_IVA + Myristoyl-ACP → ACP + kdo2-lipid_a | cytosol | 2.3.1.- | unknown gene | -
rxn06729_c0: (R)-3-Hydroxytetradecanoly-[acyl-carrier-protein]:UDP-N-acetyl- | UDP-N-acetylglucosamine + HMA → ACP + UDP-3-O-beta-hydroxymyristoyl-N-acetylglucosamine | cytosol | 2.3.1.129 | fig|267377.1.peg.350 | -
rxn03146_c0: UDP-3-O-acetylglucosamine deacetylase | H2O + UDP-3-O-beta-hydroxymyristoyl-N-acetylglucosamine → Acetate + UDP-3-O-beta-hydroxymyristoyl-D-glucosamine | cytosol | 3.5.1.108 | unknown gene | -
rxn06723_c0: UDP-3-O-(3-hydroxymyristoyl)glucosamine acyltransferase | HMA + UDP-3-O-beta-hydroxymyristoyl-D-glucosamine → H + ACP + UDP-2_3-bis3-hydroxytetradecanoylglucosamine | cytosol | 2.3.1.191 | unknown gene | -
rxn03130_c0: UDP-2,3-bis(3-hydroxytetradecanoyl)glucosamine diphosphatase | H2O + UDP-2_3-bis3-hydroxytetradecanoylglucosamine → UMP + Lipid_X | cytosol | 3.6.1.54 | unknown gene | -
rxn03159_c0: UDP-2,3-bis(3-hydroxytetradecanoyl)-beta-D-glucosamine:2,3-bis-(3- | Lipid_X + UDP-2_3-bis3-hydroxytetradecanoylglucosamine → UDP + Lipid_A_disaccharide | cytosol | 2.4.1.182 | unknown gene | -
rxn03181_c0: ATP:2,3,2',3'-tetrakis(3-hydroxytetradecanoyl)-D-glucosaminyl-beta- | ATP + Lipid_A_disaccharide → ADP + Lipid_IVA | cytosol | 2.7.1.130 | unknown gene | -
rxn03917_c0: sedoheptulose 7-phosphate isomerase | Sedoheptulose7-phosphate → D-Glycero-D-manno-heptose7-phosphate | cytosol | 5.3.1.28 | unknown gene | -
rxn03918_c0: D-glycero-D-manno-heptose 7-phosphate kinase | ATP + D-Glycero-D-manno-heptose7-phosphate → ADP + D-Glycero-D-manno-heptose1-7-bisphosphate | cytosol | 2.7.1.167 | unknown gene | -
rxn03919_c0: D-glycero-D-manno-heptose 1,7-bisphosphate phosphatase | H2O + D-Glycero-D-manno-heptose1-7-bisphosphate → H + Phosphate + D-Glycero-D-manno-heptose1-phosphate | cytosol | 3.1.3.82 | fig|267377.1.peg.359 and fig|267377.1.peg.1170 and fig|267377.1.peg.590 | -
rxn03916_c0: D-glycero-D-manno-hepose 1-phosphate adenyltransferase | ATP + D-Glycero-D-manno-heptose1-phosphate → PPi + ADP-D-glycero-D-manno-heptose | cytosol | 2.7.7.70 | unknown gene | -
rxn03511_c0: ADP-D-glycero-D-manno-heptose 6-epimerase | ADP-D-glycero-D-manno-heptose → ADP-L-glycero-D-manno-heptose | cytosol | 5.1.3.20 | unknown gene | -

Genes: fig|267377.1.peg.359, fig|267377.1.peg.1170, fig|267377.1.peg.590, fig|267377.1.peg.350